Pathway: Two-component system - Planctomyces sp. SH-PL14
KEGG pathway pls02020
Organism: Planctomyces sp. SH-PL14 (Prokaryotes > Bacteria > Planctomycetota > Planctomyces)
Genes are placed on KEGG's reference pathway by orthology. The organism may not use every step.
Class: Environmental Information Processing > Signal transduction

## Interactions and regulation (reference wiring, genes placed by orthology)
  Key: -> activation, -| inhibition, => induced expression, =| repressed expression, --- binding, -+- dissociation, ..> indirect effect, -/- lost interaction, ... state change.
  Orthophosphate is linked to phoR_4 (relation type not given)
  phoR_4 -> phoP/phoB (phosphorylation)
  phoP/phoB => phoA
  rstB -> rstA (phosphorylation)
  csrA_6 group (csrA_6, csrA_4, csrA_1, csrA_2, csrA_3, csrA_5, VT03_00020 [csrA], VT03_13390 [csrA], VT03_14025 [csrA], VT03_29750 [csrA]) => luxQ_13
  Copper is linked to czcS/cusS_2 (relation type not given)
  czcS/cusS_2 -> copR_2/copR_3 (phosphorylation)
  Potassium cation -> kdpD
  kdpD -> kdpE (phosphorylation)
  kdpE => kdpA; kdpB; kdpC
  glnD -> glnB_1/glnB_2
  Zinc cation/Lead is linked to zraS_7 (relation type not given)
  zraS_7 -> zraR_10/zraR_1/zraR_9 (phosphorylation)
  zraR_4 => glnII/glnA
  qseF => thlA_3/thlA_1
  Oxygen is linked to fixL (relation type not given)
  regB -> regA (phosphorylation)
  regA => gdhB_1; zraR_2; qcrB; VT03_19755 [ccoN]; VT03_19760 [ccoO]; VT03_12380 [cydA]

## Genes
  phoR_4 (VT03_28260): Alkaline phosphatase synthesis sensor protein PhoR [K07636; EC 2.7.13.3]
  phoP (VT03_13815): Alkaline phosphatase synthesis transcriptional regulatory protein PhoP [K07657]
  phoB (VT03_05610): Phosphate regulon transcriptional regulatory protein PhoB [K07657]
  phoA (VT03_05565): Alkaline phosphatase 4 precursor [K01077; EC 3.1.3.1]
  phoD_2 (VT03_28840): Alkaline phosphatase D precursor [K01113; EC 3.1.3.1]
  phoD_1 (VT03_00055): Alkaline phosphatase D precursor [K01113; EC 3.1.3.1]
  pstS_2 (VT03_28610): Phosphate-binding protein PstS precursor [K02040]
  pstS_1 (VT03_13840): Phosphate-binding protein PstS precursor [K02040]
  ompR (VT03_27600): Transcriptional regulatory protein OmpR [K07659]
  rstB (VT03_15290): Sensor protein RstB [K07639; EC 2.7.13.3]
  rstA (VT03_15295): Transcriptional regulatory protein RstA [K07661]
  degP_4 (VT03_29885): Periplasmic serine endoprotease DegP precursor [K04771; EC 3.4.21.107]
  hhoA (VT03_19305): Putative serine protease HhoA precursor [K04771; EC 3.4.21.107]
  htrA_4 (VT03_28415): Serine protease Do-like HtrA [K04771; EC 3.4.21.107]
  mucD_5 (VT03_24500): putative periplasmic serine endoprotease DegP-like precursor [K04771; EC 3.4.21.107]
  mucD_1 (VT03_04870): putative periplasmic serine endoprotease DegP-like precursor [K04771; EC 3.4.21.107]
  VT03_03235: hypothetical protein [K04771; EC 3.4.21.107]
  mucD_4 (VT03_16360): putative periplasmic serine endoprotease DegP-like precursor [K04771; EC 3.4.21.107]
  mucD_3 (VT03_05655): putative periplasmic serine endoprotease DegP-like precursor [K04771; EC 3.4.21.107]
  degP_1 (VT03_09905): Periplasmic serine endoprotease DegP precursor [K04771; EC 3.4.21.107]
  VT03_25690: serine endoprotease [K04771; EC 3.4.21.107]
  htrA_1 (VT03_04885): Putative serine protease HtrA [K04771; EC 3.4.21.107]
  mucD_2 (VT03_05000): putative periplasmic serine endoprotease DegP-like precursor [K04771; EC 3.4.21.107]
  htrA_2 (VT03_06195): Putative serine protease HtrA [K04771; EC 3.4.21.107]
  mdtA_2 (VT03_24190): Multidrug resistance protein MdtA precursor [K07799]
  mdtB_2 (VT03_24195): Multidrug resistance protein MdtB [K07788]
  mdtC_2 (VT03_24200): Multidrug resistance protein MdtC [K07789]
  czcS (VT03_16315): Sensor protein CzcS precursor [K07644; EC 2.7.13.3]
  cusS_2 (VT03_02855): Sensor kinase CusS [K07644; EC 2.7.13.3]
  copR_2 (VT03_10635): Transcriptional activator protein CopR [K07665]
  copR_3 (VT03_16320): Transcriptional activator protein CopR [K07665]
  fliC (VT03_32965): Flagellin [K02406]
  fliA_2 (VT03_30135): RNA polymerase sigma factor FliA [K02405]
  fliA_1 (VT03_22285): RNA polymerase sigma factor FliA [K02405]
  motA (VT03_29655): Motility protein A [K02556]
  kdpD (VT03_16275): Sensor protein KdpD [K07646; EC 2.7.13.3]
  kdpE (VT03_16280): KDP operon transcriptional regulatory protein KdpE [K07667]
  kdpA (VT03_16255): Potassium-transporting ATPase A chain [K01546]
  kdpB (VT03_16260): Potassium-transporting ATPase B chain [K01547; EC 7.2.2.6]
  kdpC (VT03_16265): Potassium-transporting ATPase C chain [K01548]
  ctaA (VT03_28905): Heme A synthase [K02259; EC 1.17.99.9]
  dnaA_1 (VT03_00005): Chromosomal replication initiator protein DnaA [K02313]
  dnaA_2 (VT03_18780): Chromosomal replication initiator protein DnaA [K02313]
  mprF (VT03_18125): Phosphatidylglycerol lysyltransferase [K14205; EC 2.3.2.3]
  VT03_23855: hypothetical protein [K18353]
  kinA_1 (VT03_03770): Sporulation kinase A [K07698; EC 2.7.13.3]
  VT03_29935: ATP:dephospho-CoA triphosphoribosyl transferase [K05966; EC 2.4.2.52]
  ybhF_1 (VT03_02120): putative ABC transporter ATP-binding protein YbhF [K09697; EC 7.2.2.4]
  ybhF_2 (VT03_02900): putative ABC transporter ATP-binding protein YbhF [K09697; EC 7.2.2.4]
  VT03_02125: ABC-2 family transporter protein [K09696]
  VT03_02905: ABC-2 family transporter protein [K09696]
  luxQ_13 (VT03_25890): Autoinducer 2 sensor kinase/phosphatase LuxQ [K07678; EC 2.7.13.3]
  csrA_6 (VT03_26080): Carbon storage regulator [K03563]
  csrA_4 (VT03_19420): Carbon storage regulator [K03563]
  VT03_00020: hypothetical protein [K03563]
  csrA_1 (VT03_04670): Carbon storage regulator [K03563]
  VT03_13390: carbon storage regulator [K03563]
  csrA_2 (VT03_11830): Carbon storage regulator [K03563]
  csrA_3 (VT03_12095): Carbon storage regulator [K03563]
  csrA_5 (VT03_20935): Carbon storage regulator [K03563]
  VT03_14025: hypothetical protein [K03563]
  VT03_29750: hypothetical protein [K03563]
  VT03_04520: Flp/Fap pilin component [K02651]
  VT03_04535: hypothetical protein [K02279]
  outD_2 (VT03_15415): Type II secretion system protein D precursor [K02280]
  outD_1 (VT03_04540): Type II secretion system protein D precursor [K02280]
  VT03_19460: hypothetical protein [K02282]
  minD (VT03_04545): Septum site-determining protein MinD [K02282]
  VT03_29805: Putative conjugal transfer protein [K02283; EC 7.4.2.8]
  VT03_30140: Putative conjugal transfer protein [K02283; EC 7.4.2.8]
  VT03_19455: Putative conjugal transfer protein [K02283; EC 7.4.2.8]
  ptlH_3 (VT03_32750): Type IV secretion system protein PtlH [K02283; EC 7.4.2.8]
  VT03_13215: Putative conjugal transfer protein [K02283; EC 7.4.2.8]
  VT03_31725: Putative conjugal transfer protein [K02283; EC 7.4.2.8]
  VT03_31775: Putative conjugal transfer protein [K02283; EC 7.4.2.8]
  VT03_30145: Bacterial type II secretion system protein F domain protein [K12510]
  VT03_19450: Bacterial type II secretion system protein F domain protein [K12510]
  VT03_13220: Bacterial type II secretion system protein F domain protein [K12510]
  VT03_29570: type IV pilin biogenesis protein [K12510]
  VT03_31720: Bacterial type II secretion system protein F domain protein [K12510]
  VT03_30150: Bacterial type II secretion system protein F domain protein [K12511]
  VT03_19445: Bacterial type II secretion system protein F domain protein [K12511]
  VT03_13225: Bacterial type II secretion system protein F domain protein [K12511]
  VT03_11505: Bacterial type II secretion system protein F domain protein [K12511]
  VT03_31715: Bacterial type II secretion system protein F domain protein [K12511]
  glnD (VT03_13125): Bifunctional uridylyltransferase/uridylyl-removing enzyme [K00990; EC 2.7.7.59]
  glnB_1 (VT03_07940): Nitrogen regulatory protein P-II [K04751]
  glnB_2 (VT03_07945): Nitrogen regulatory protein P-II [K04751]
  zraR_4 (VT03_19265): Transcriptional regulatory protein ZraR [K07712]
  glnII (VT03_19170): Glutamine synthetase 2 [K01915; EC 6.3.1.2]
  glnA (VT03_03345): Glutamine synthetase [K01915; EC 6.3.1.2]
  zraR_2 (VT03_15580): Transcriptional regulatory protein ZraR [K02584]
  zraS_7 (VT03_29025): Sensor protein ZraS [K07709; EC 2.7.13.3]
  zraR_10 (VT03_30415): Transcriptional regulatory protein ZraR [K07713]
  zraR_1 (VT03_14795): Transcriptional regulatory protein ZraR [K07713]
  zraR_9 (VT03_26830): Transcriptional regulatory protein ZraR [K07713]
  qseF (VT03_03775): Transcriptional regulatory protein QseF [K07714]
  thlA_3 (VT03_18980): Acetyl-CoA acetyltransferase [K00626; EC 2.3.1.9]
  thlA_1 (VT03_13730): Acetyl-CoA acetyltransferase [K00626; EC 2.3.1.9]
  rpoN (VT03_02265): RNA polymerase sigma-54 factor [K03092]
  torS (VT03_10435): Sensor protein TorS [K13924; EC 2.1.1.80, 3.1.1.61]
  cheB (VT03_00090): Chemotaxis response regulator protein-glutamate methylesterase [K03412; EC 3.1.1.61, 3.5.1.44]
  cph1_3 (VT03_11735): Phytochrome-like protein cph1 [K11354; EC 2.7.13.3]
  cph1_2 (VT03_07150): Phytochrome-like protein cph1 [K11354; EC 2.7.13.3]
  divK (VT03_27810): Polar-differentiation response regulator DivK [K11443]
  fixL (VT03_07125): Sensor protein FixL [K14986; EC 2.7.13.3]
  crp (VT03_08875): cAMP receptor protein [K10914]
  regB (VT03_12450): Sensor histidine kinase RegB [K15011; EC 2.7.13.3]
  regA (VT03_12445): Photosynthetic apparatus regulatory protein RegA [K15012]
  qcrB (VT03_17600): Menaquinol-cytochrome c reductase cytochrome b subunit [K00412]
  gdhB_1 (VT03_17580): Quinoprotein glucose dehydrogenase B precursor [K08738]
  VT03_19755: hypothetical protein [K00404; EC 7.1.1.9]
  VT03_19760: Cytochrome C oxidase, mono-heme subunit/FixO [K00405]
  VT03_12380: Bacterial Cytochrome Ubiquinol Oxidase [K00425; EC 7.1.1.7]
  VT03_20555: hypothetical protein [K19620]
  VT03_15245: Low molecular weight phosphotyrosine protein phosphatase [K25307; EC 3.1.3.48]
  legG (VT03_18855): GDP/UDP-N,N'-diacetylbacillosamine 2-epimerase (hydrolyzing) [K01791; EC 5.1.3.14]
  wbpI (VT03_02640): UDP-2,3-diacetamido-2,3-dideoxy-D-glucuronate 2-epimerase [K01791; EC 5.1.3.14]
  celA (VT03_30970): Endoglucanase A precursor [K01179; EC 3.2.1.4]
  luxQ_5 (VT03_07155): Autoinducer 2 sensor kinase/phosphatase LuxQ [K20974; EC 2.7.13.3]
  zraR_6 (VT03_20655): Transcriptional regulatory protein ZraR
